SRR22360828_bin.6 (ParkinsonLab/Chicken_microbiome): L-tyrosine biosynthesis III
Organism: an organism or community that the file does not name
3 reactions and 3 genes.

- Chorismate -> Prephenate in the cytosol. Chorismate pyruvatemutase (EC 5.4.99.5), encoded by k141_5302_1169_339. KEGG R01715; MetaNetX MNXR96708.
- Oxaloacetate + Pretyrosine <-> L-Aspartate + Prephenate in the cytosol. L-arogenate:2-oxoglutarate aminotransferase (EC 2.6.1.78), encoded by k141_32762_623_1786. KEGG R01731; MetaNetX MNXR107146.
- 2-Oxoglutarate + Pretyrosine <-> L-Glutamate + Prephenate in the cytosol. L-arogenate:2-oxoglutarate aminotransferase (EC 2.6.1.79), encoded by k141_32762_617_1783. KEGG R07276; MetaNetX MNXR110959.